Vitamin B2 metabolism in Enterococcus faecalis TX0312
Subsystem of AGORA2 Enterococcus faecalis TX0312, a genome-scale metabolic model of Enterococcus faecalis TX0312, version 2.01. It holds 8 reactions and 12 genes.

1. diaminohydroxyphosphoribosylaminopyrimidine deaminase (DHPPDA), EC 3.5.4.26
   2,5-Diamino-6-hydroxy-4-(5-phosphoribosylamino)-pyrimidine + H2O + H+ => 5-Amino-6-(5-phosphoribosylamino)uracil + Ammonium  (cytosol)
   Genes: WP_002385764.1

2. Ferroxidase (FERO), EC 1.16.3.1
   4 Fe2+ + 4 H+ + O2 => 4 Fe3+ + 2 H2O  (cytosol)
   Genes: HMPREF9508_RS05820

3. GTP diphosphokinase (GTPDPK), EC 2.7.6.5
   ATP + GTP => AMP + Guanosine 3-diphosphate 5-triphosphate + H+  (cytosol)
   Genes: HMPREF9508_RS04910 or (HMPREF9508_RS07480 or WP_002357079.1 or WP_002356484.1)

4. 5-Nucleotidase (dTMP) (NTD5_a), EC 3.1.3.35, 3.1.3.5, 3.1.3.89
   H2O + NMN => phosphate + N-Ribosylnicotinamide  (cytosol)
   Genes: WP_002392521.1 or HMPREF9508_RS11445

5. pyrimidine phosphatase (PMDPHT), EC 3.1.3.-
   5-Amino-6-(5-phosphoribitylamino)uracil + H2O => 4-(1-D-Ribitylamino)-5-aminouracil + phosphate  (cytosol)
   Genes: 749505.3.2585.peg

6. Riboflavin Kinase (RBFK), EC 2.7.1.26
   ATP + Riboflavin => ADP + FMN + H+  (cytosol)
   Genes: 749505.3.1873_17_19.peg

7. FMN Adenylyltransferase (FMNAT), EC 2.7.7.2
   ATP + FMN + H+ => FAD + Diphosphate  (cytosol)
   Genes: 749505.3.1873_17_19.peg

8. FMN reductase (FMNRx), EC 1.5.1.29
   FMN + H+ + NADH => Reduced FMN + NAD+  (cytosol)
   Genes: WP_002357432.1 or WP_002357906.1

Genes: WP_002385764.1, HMPREF9508_RS05820, 749505.3.1873_17_19.peg, WP_002357432.1, WP_002357906.1, HMPREF9508_RS04910, HMPREF9508_RS07480, WP_002357079.1, WP_002356484.1, WP_002392521.1, HMPREF9508_RS11445, 749505.3.2585.peg